iNP636_Coleaginosus_ATCC20509 (nhungpham1707/Cutaneo_GEM): Exchange and demand reactions
Organism: Yarrowia lipolytica CLIB122
189 reactions.

Boundary reactions, [cytoplasm], leaves the system: 2',3'-cyclic AMP; biomass; YHR005C, myristoylated at G2, palmitoylated at C3; palmitoylated YAL014C; palmitoylated YAL030W; palmitoylated YBR023C; palmitoylated YDR468C; lipid_body.
Boundary reactions, [endoplasmic reticulum], leaves the system: O-mannosylated protein; farnesylated protein with methylated C-terminal; geranylgeranylated protein with methylated C-terminal; glycan G13046; episteryl palmitoleate; lanosteryl palmitoleate.
Boundary reactions, [vacuolar membrane], leaves the system: palmitoylated YEL013W.
Boundary reactions, [vacuole], leaves the system: PIB1:phosphatidylinositol 3-phosphate.
Boundary reactions, [cell envelope], leaves the system: 1D-myo-inositol 4,5-bisphosphate:AVO1:AVO2:BIT61:LST8:SLM1:TOR2:TSC11; 1D-myo-inositol 4,5-bisphosphate:AVO1:AVO2:BIT61:LST8:SLM2:TOR2:TSC11.
Boundary reactions, [extracellular], leaves the system: (1->3)-beta-D-glucan; (R)-carnitine; (R)-lactate; (R)-pantothenate; (R,R)-2,3-butanediol; (S)-3-methyl-2-oxopentanoate; (S)-lactate; (S)-malate; 1-(sn-glycero-3-phospho)-1D-myo-inositol; 1-acylglycerophosphocholine; 2'-deoxyadenosine; deoxycytidine; 2'-deoxyguanosine; 2'-deoxyinosine; 2'-deoxyuridine; 2-hydroxybutyric acid; 2-isopropylmalate; 2-methylbutanol; 2-methylbutanal; 2-methylbutyl acetate; 2-oxoglutarate; 2-phenylethanol; 3-methylbutanal; 4-aminobenzoate; 5-aminolevulinate; 7,8-diaminononanoate; 8-amino-7-oxononanoate; 9H-xanthine; acetaldehyde; acetate; adenine; adenosine; adenosine 3',5'-bismonophosphate; allantoate; allantoin; alpha,alpha-trehalose; alpha-D-glucosamine 6-phosphate; ammonium; bicarbonate; biotin; carbon dioxide; choline; citrate(3-); cytidine; cytosine; D-arabinose; D-fructose; D-galactose; D-galacturonate; D-glucitol; D-mannose; D-ribose; D-xylose; decanoate; dTTP; episterol; ergosterol; ethanol; ethanolamine; ethyl acetate; fatty acid; fecosterol; FMN; formate; fumarate; gamma-amino-gamma-cyanobutanoic acid; gamma-aminobutyrate; glutathione; glutathione disulfide; glycerol; L-glycine; glycolaldehyde; glyoxylate; guanine; guanosine; hexadecanal; hypoxanthine; indol-3-ylacetaldehyde; inosine; isoamyl acetate; isoamylol; isobutanol; isobutyl acetate; isobutyraldehyde; L-alanine; L-arabinitol; L-arabinose; L-arginine; L-asparagine; L-aspartate; L-cysteine; L-glucitol; L-glutamate; L-glutamine; L-histidine; L-isoleucine; L-leucine; L-lysine; L-methionine; L-phenylalanine; L-proline; L-serine; L-sorbose; L-threonine; L-tryptophan; L-tyrosine; L-valine; lanosterol; laurate; lignoceric acid; linoleic acid; maltose; melibiose; myo-inositol; myristate; myristoleate; N,N'-diformyldityrosine; NADP(+); nicotinate; NMN; octanoate; oleate; ornithine; oxaloacetate(2-); palmitate; palmitoleate; pectin; phenethyl acetate; phenylacetaldehyde; phospholipid; putrescine; pyridoxine; pyruvate; riboflavin; S-adenosyl-L-methionine; S-methyl-L-methionine; sn-glycero-3-phosphocholine; spermidine; spermine; stearate; succinate; sucrose; sulphite; taurine; thiamine(1+); thiamine(1+) diphosphate(1-); thiamine(1+) monophosphate; thymidine; thymine; tryptophol.
Boundary reactions, [extracellular], leaves the system: uracil; uridine; xanthosine; xylitol; zymosterol; 5-formyltetrahydrofolic acid; folic acid; (R)-mevalonate; decane; hexadecane; tributyrin.
Boundary reactions, [extracellular], both ways: D-glucose; H+; iron(2+); oxygen; phosphate; potassium; sodium; sulphate; urea; H2O.